One subsystem of The Consensus Genome-Scale Metabolic Model of Yeast (SysBioChalmers/overflow), a genome-scale metabolic model of Saccharomyces cerevisiae S288C: 21 reactions and 14 genes.

1. D-sorbitol dehydrogenase (D-fructose producing), EC 1.1.1.14
   0.796875 prot_Q07786 + D-glucitol + NAD -> D-fructose + H+ + NADH  (cytoplasm)
   Genes: SOR2 [YDL246C]

2. D-Mannitol:NAD+ 2-oxidoreductase (reversible), EC 1.1.1.-
   0.182397 prot_P0CX08 + D-fructose + H+ + NADH -> NAD + Mannitol  (cytoplasm)
   Genes: DSF1 [YEL070W]
   Note: added after new annotation (PR #142)

3. D-Mannitol:NAD+ 2-oxidoreductase, EC 1.1.1.-
   0.0739911 prot_P0CX08 + NAD + Mannitol -> D-fructose + H+ + NADH  (cytoplasm)
   Genes: DSF1 [YEL070W]
   Note: added after new annotation (PR #142)

4. D-Mannitol:NAD+ 2-oxidoreductase (reversible), EC 1.1.1.-
   0.182397 prot_P0CX09 + D-fructose + H+ + NADH -> NAD + Mannitol  (cytoplasm)
   Genes: MAN2 [YNR073C]
   Note: added after new annotation (PR #142)

5. D-Mannitol:NAD+ 2-oxidoreductase, EC 1.1.1.-
   0.0739911 prot_P0CX09 + NAD + Mannitol -> D-fructose + H+ + NADH  (cytoplasm)
   Genes: MAN2 [YNR073C]
   Note: added after new annotation (PR #142)

6. D-sorbitol dehydrogenase (D-fructose producing), EC 1.1.1.14
   0.798318 prot_P35497 + D-glucitol + NAD -> D-fructose + H+ + NADH  (cytoplasm)
   Genes: SOR1 [YJR159W]

7. L-sorbitol dehydrogenase (L-sorbose-producing), EC 1.1.1.14
   0.798318 prot_P35497 + L-glucitol + NAD -> H+ + L-sorbose + NADH  (cytoplasm)
   Genes: SOR1 [YJR159W]

8. fructose-1-phosphate kinase
   0.518815 prot_standard + ATP + D-fructose 1-phosphate -> ADP + D-fructose 1,6-bisphosphate + H+  (cytoplasm)

9. 2-O-(6-phospho-alpha-D-mannosyl)-D-glycerate 6-phosphomannohydrolase, EC 3.2.1.24
   3.06003 prot_P22855 [cytoplasm] + H2O [vacuole] + 2-O-(6-phospho-alpha-D-mannosyl)-D-glycerate [vacuole] -> D-mannose 6-phosphate [vacuole] + D-Glycerate [vacuole]
   Genes: AMS1 [YGL156W]
   Note: added after new annotation (PR #142) | KEGG ID curated (PR #220)

10. ATP:D-fructose-6-phosphate 2-phosphotransferase, EC 2.7.1.105, 3.1.3.46
   0.00174016 prot_Q06137 + ATP + beta-D-Fructose 6-phosphate -> ADP + beta-D-fructose 2,6-bisphosphate + H+  (cytoplasm)
   Genes: YLR345W
   Note: added after new annotation (PR #142)

11. fructose-2,6-bisphosphate 2-phosphatase, EC 3.1.3.46
   5.9157 prot_Q06137 + beta-D-fructose 2,6-bisphosphate + H2O -> D-fructose 6-phosphate + phosphate  (cytoplasm)
   Genes: YLR345W

12. 6-phosphofructo-2-kinase, EC 2.7.1.105
   0.489607 prot_P40433 + ATP + D-fructose 6-phosphate -> ADP + beta-D-fructose 2,6-bisphosphate + H+  (cytoplasm)
   Genes: PFK26 [YIL107C]

13. fructose-2,6-bisphosphate 2-phosphatase, EC 3.1.3.46
   146.097 prot_P32604 + beta-D-fructose 2,6-bisphosphate + H2O -> D-fructose 6-phosphate + phosphate  (cytoplasm)
   Genes: FBP26 [YJL155C]

14. 6-phosphofructo-2-kinase, EC 2.7.1.105
   0.237516 prot_Q12471 + ATP + D-fructose 6-phosphate -> ADP + beta-D-fructose 2,6-bisphosphate + H+  (cytoplasm)
   Genes: PFK27 [YOL136C]

15. mannose-6-phosphate isomerase (reversible), EC 5.3.1.8
   0.094935 prot_P29952 + D-fructose 6-phosphate -> D-mannose 6-phosphate  (cytoplasm)
   Genes: PMI40 [YER003C]
   Note: alternative MetaNetX ID MNXR124423 (PR #220)

16. mannose-6-phosphate isomerase, EC 5.3.1.8
   0.669292 prot_P29952 + D-mannose 6-phosphate -> D-fructose 6-phosphate  (cytoplasm)
   Genes: PMI40 [YER003C]
   Note: alternative MetaNetX ID MNXR124423 (PR #220)

17. phosphomannomutase (reversible), EC 5.4.2.8
   0.400011 prot_P07283 + D-mannose 6-phosphate -> D-mannose 1-phosphate  (cytoplasm)
   Genes: SEC53 [YFL045C]

18. mannose-1-phosphate guanylyltransferase, EC 2.7.7.13
   0.0561029 prot_P41940 + D-mannose 1-phosphate + GTP + H+ -> diphosphate + GDP-alpha-D-mannose  (cytoplasm)
   Genes: PSA1 [YDL055C]

19. phosphomannomutase, EC 5.4.2.8
   1.83479 prot_P07283 + D-mannose 1-phosphate -> D-mannose 6-phosphate  (cytoplasm)
   Genes: SEC53 [YFL045C]

20. D-glyceraldehyde kinase, EC 2.7.1.28
   0.719389 prot_P54838 + ATP + D-glyceraldehyde -> ADP + glyceraldehyde 3-phosphate + H+  (cytoplasm)
   Genes: DAK1 [YML070W]
   Note: New rxns from databases curation (PR #304)

21. D-glyceraldehyde kinase, EC 2.7.1.28
   0.718556 prot_P43550 + ATP + D-glyceraldehyde -> ADP + glyceraldehyde 3-phosphate + H+  (cytoplasm)
   Genes: DAK2 [YFL053W]
   Note: New rxns from databases curation (PR #304)

Genes: PFK26, PFK27, SOR2, SOR1, YLR345W, FBP26, PSA1, PMI40, SEC53, DSF1, MAN2, AMS1, DAK1, DAK2

Subsystem: Fructose and mannose metabolism